Arginine and proline metabolism in Lactobacillus gasseri 224 1
Subsystem of AGORA2 Lactobacillus gasseri 224 1, a genome-scale metabolic model of Lactobacillus gasseri 224 1, version 2.01. It holds 4 reactions and 2 genes.
Reactions are grouped by the subsystem they have in other AGORA2 strains.

reaction | equation | compartment | EC | gene rule | PMID
5DOAN: 5-deoxyadenosine nuclosidase | 5-Deoxyadenosine + H2O => 5-deoxyribose + Adenine | cytoplasm | - | - | -
ADMDC: Adenosylmethionine Decarboxylase | S-Adenosyl-L-methionine + H+ => S-Adenosylmethioninamine + CO2 | cytoplasm | 4.1.1.50 | - | -
EHGLAT: L-Erythro-4-Hydroxyglutamate:2-Oxoglutarate Aminotransferase | 2-Oxoglutarate + erythro-4-hydroxy-L-glutamate(1-) => 4-hydroxy-2-oxoglutarate(2-) + L-glutamate | cytoplasm | 2.6.1.1 | HMPREF9209_RS04090 | -
MTAN: methylthioadenosine nucleosidase | 5-Methylthioadenosine + H2O => 5-Methylthio-D-ribose + Adenine | cytoplasm | 3.2.2.16 | HMPREF9209_RS04440 and HMPREF9209_RS04440 | -